iMM904 (lolmomarchal/BMI_206_project): Nitrogen Metabolism
Organism: Saccharomyces cerevisiae S288C
3 reactions and 4 genes.

reaction | equation | compartment | EC | gene rule | PMID
NTRLASE: nitrilase | 2 H2O + indole-3-acetonitrile → indole-3-acetate + ammonium | cytosol | 3.5.5.1 | NIT1 [YIL164C] or NIT3 [YLR351C] or NIT2 [YJL126W] | -
UREASE: urea carboxylase | ATP(4-) + hydrogencarbonate + carbamimidic acid ⇌ ADP(3-) + urea-1-carboxylate + hydron + phosphate | cytosol | 6.3.4.6 | DUR12 [YBR208C] | -
ALPHNH: allophanate hydrolase | urea-1-carboxylate + 3 hydron + H2O → 2 CO2 + 2 ammonium | cytosol | 3.5.1.54 | DUR12 [YBR208C] | -